One subsystem of I48 (AGStecher/OMM12-Resource), a genome-scale metabolic model of Bacteroides caecimuris: 7 reactions.

1. glycerol-3-phosphate dehydrogenase (menaquinone 7), EC 1.1.5.3
   Glycerol-3-phosphate + Menaquinone 7 -> Glycerone-phosphate + mql7  (cytosol)

2. sn-glycerol 3-phosphate:ubiquinone-8 oxidoreductase, EC 1.1.5.3
   Glycerol-3-phosphate + Ubiquinone-8 -> Glycerone-phosphate + Ubiquinol-8  (cytosol)

3. glycerol-3-phosphate dehydrogenase (menaquinone-8), EC 1.1.5.3
   Glycerol-3-phosphate + Menaquinone 8 -> Glycerone-phosphate + Menaquinol 8  (cytosol)

4. anaerobic glycerol-3-phosphate dehydrogenase, EC 1.1.5.3
   Glycerol-3-phosphate + 2-Demethylmenaquinone 8 -> Glycerone-phosphate + 2-Demethylmenaquinol 8  (cytosol)

5. glycerol-3-phosphate dehydrogenase (methylmenaquinone 7), EC 1.1.5.3
   Glycerol-3-phosphate + methylmenaquinone 7 -> Glycerone-phosphate + methymenaquinol 7  (cytosol)

6. sn-glycerol 3-phosphate:ubiquinone oxidoreductase, EC 1.1.5.3
   Glycerol-3-phosphate + Q -> Glycerone-phosphate + QH2  (cytosol)

7. sn-glycerol 3-phosphate:quinone oxidoreductase, EC 1.1.5.3
   Glycerol-3-phosphate + Chinone -> Glycerone-phosphate + Quinol  (cytosol)

Subsystem: nitrate reduction X (dissimilatory, periplasmic)